Fatty acid metabolism - Marinobacter nauticus VT8
KEGG pathway maq01212
Organism: Marinobacter nauticus VT8 (Prokaryotes > Bacteria > other Gammaproteobacteria > Marinobacter)
The steps and any description are KEGG's general ones. This genome's genes are matched to them by orthology.
Class: Pathway map

Fatty acid biosynthesis, elongation (module M00083, complete in this genome):
1. Acetyl-[acyl-carrier protein] + Malonyl-[acyl-carrier protein] => Acetoacetyl-[acp]. Acetyl-[acyl-carrier protein] + Malonyl-[acyl-carrier protein] <=> Acetoacetyl-[acp] + CO2 + Acyl-carrier protein (R04355, EC 2.3.1.179, 2.3.1.41). Catalysed by 3-oxoacyl-[acyl-carrier-protein] synthase I: Maqu_3148; 3-oxoacyl-[acyl-carrier-protein] synthase II: Maqu_1865.
2. Acetoacetyl-[acp] => (3R)-3-Hydroxybutanoyl-[acyl-carrier protein]. (3R)-3-Hydroxybutanoyl-[acyl-carrier protein] + NADP+ <=> Acetoacetyl-[acp] + NADPH + H+ (R04533, EC 1.1.1.100). Catalysed by 3-oxoacyl-[acyl-carrier protein] reductase: Maqu_1867, Maqu_2017, Maqu_2033.
3. (3R)-3-Hydroxybutanoyl-[acyl-carrier protein] => But-2-enoyl-[acyl-carrier protein]. (3R)-3-Hydroxybutanoyl-[acyl-carrier protein] <=> But-2-enoyl-[acyl-carrier protein] + H2O (R04428, EC 4.2.1.59). Catalysed by 3-hydroxyacyl-[acyl-carrier protein] dehydratase / trans-2-decenoyl-[acyl-carrier protein] isomerase: Maqu_3147; 3-hydroxyacyl-[acyl-carrier-protein] dehydratase: Maqu_2537.
4. But-2-enoyl-[acyl-carrier protein] => Butyryl-[acp]. Butyryl-[acp] + NAD+ <=> But-2-enoyl-[acyl-carrier protein] + NADH + H+ (R04429, EC 1.3.1.9). Catalysed by enoyl-[acyl-carrier protein] reductase I: Maqu_1542. Alternatively: Butyryl-[acp] + NADP+ <=> But-2-enoyl-[acyl-carrier protein] + NADPH + H+ (R04430, EC 1.3.1.10). Catalysed by enoyl-[acyl-carrier protein] reductase I: Maqu_1542.
5. Butyryl-[acp] + Malonyl-[acyl-carrier protein] => 3-Oxohexanoyl-[acp]. Butyryl-[acp] + Malonyl-[acyl-carrier protein] <=> 3-Oxohexanoyl-[acp] + CO2 + Acyl-carrier protein (R04952, EC 2.3.1.179, 2.3.1.41). Catalysed by 3-oxoacyl-[acyl-carrier-protein] synthase I: Maqu_3148; 3-oxoacyl-[acyl-carrier-protein] synthase II: Maqu_1865.
6. 3-Oxohexanoyl-[acp] => (3R)-3-Hydroxyhexanoyl-[acyl-carrier protein]. (3R)-3-Hydroxyhexanoyl-[acyl-carrier protein] + NADP+ <=> 3-Oxohexanoyl-[acp] + NADPH + H+ (R04953, EC 1.1.1.100). Catalysed by 3-oxoacyl-[acyl-carrier protein] reductase: Maqu_1867, Maqu_2017, Maqu_2033.
7. (3R)-3-Hydroxyhexanoyl-[acyl-carrier protein] => trans-Hex-2-enoyl-[acp]. (3R)-3-Hydroxyhexanoyl-[acyl-carrier protein] <=> trans-Hex-2-enoyl-[acp] + H2O (R04954, EC 4.2.1.59). Catalysed by 3-hydroxyacyl-[acyl-carrier protein] dehydratase / trans-2-decenoyl-[acyl-carrier protein] isomerase: Maqu_3147; 3-hydroxyacyl-[acyl-carrier-protein] dehydratase: Maqu_2537.
8. trans-Hex-2-enoyl-[acp] => Hexanoyl-[acp]. Hexanoyl-[acp] + NAD+ <=> trans-Hex-2-enoyl-[acp] + NADH + H+ (R04955, EC 1.3.1.9). Catalysed by enoyl-[acyl-carrier protein] reductase I: Maqu_1542. Alternatively: Hexanoyl-[acp] + NADP+ <=> trans-Hex-2-enoyl-[acp] + NADPH + H+ (R04956, EC 1.3.1.10). Catalysed by enoyl-[acyl-carrier protein] reductase I: Maqu_1542.
9. Hexanoyl-[acp] + Malonyl-[acyl-carrier protein] => 3-Oxooctanoyl-[acp]. Hexanoyl-[acp] + Malonyl-[acyl-carrier protein] <=> 3-Oxooctanoyl-[acp] + CO2 + Acyl-carrier protein (R04957, EC 2.3.1.179, 2.3.1.41). Catalysed by 3-oxoacyl-[acyl-carrier-protein] synthase I: Maqu_3148; 3-oxoacyl-[acyl-carrier-protein] synthase II: Maqu_1865.
10. 3-Oxooctanoyl-[acp] => (3R)-3-Hydroxyoctanoyl-[acyl-carrier protein]. (3R)-3-Hydroxyoctanoyl-[acyl-carrier protein] + NADP+ <=> 3-Oxooctanoyl-[acp] + NADPH + H+ (R04536, EC 1.1.1.100). Catalysed by 3-oxoacyl-[acyl-carrier protein] reductase: Maqu_1867, Maqu_2017, Maqu_2033.
11. (3R)-3-Hydroxyoctanoyl-[acyl-carrier protein] => trans-Oct-2-enoyl-[acp]. (3R)-3-Hydroxyoctanoyl-[acyl-carrier protein] <=> trans-Oct-2-enoyl-[acp] + H2O (R04537, EC 4.2.1.59). Catalysed by 3-hydroxyacyl-[acyl-carrier protein] dehydratase / trans-2-decenoyl-[acyl-carrier protein] isomerase: Maqu_3147; 3-hydroxyacyl-[acyl-carrier-protein] dehydratase: Maqu_2537.
12. trans-Oct-2-enoyl-[acp] => Octanoyl-[acp]. Octanoyl-[acp] + NAD+ <=> trans-Oct-2-enoyl-[acp] + NADH + H+ (R04958, EC 1.3.1.9). Catalysed by enoyl-[acyl-carrier protein] reductase I: Maqu_1542. Alternatively: Octanoyl-[acp] + NADP+ <=> trans-Oct-2-enoyl-[acp] + NADPH + H+ (R04959, EC 1.3.1.10). Catalysed by enoyl-[acyl-carrier protein] reductase I: Maqu_1542.
13. Octanoyl-[acp] + Malonyl-[acyl-carrier protein] => 3-Oxodecanoyl-[acp]. Octanoyl-[acp] + Malonyl-[acyl-carrier protein] <=> 3-Oxodecanoyl-[acp] + CO2 + Acyl-carrier protein (R04960, EC 2.3.1.179, 2.3.1.41). Catalysed by 3-oxoacyl-[acyl-carrier-protein] synthase I: Maqu_3148; 3-oxoacyl-[acyl-carrier-protein] synthase II: Maqu_1865.
14. 3-Oxodecanoyl-[acp] => (3R)-3-Hydroxydecanoyl-[acyl-carrier protein]. (3R)-3-Hydroxydecanoyl-[acyl-carrier protein] + NADP+ <=> 3-Oxodecanoyl-[acp] + NADPH (R04534, EC 1.1.1.100). Catalysed by 3-oxoacyl-[acyl-carrier protein] reductase: Maqu_1867, Maqu_2017, Maqu_2033.
15. (3R)-3-Hydroxydecanoyl-[acyl-carrier protein] => trans-Dec-2-enoyl-[acp]. (3R)-3-Hydroxydecanoyl-[acyl-carrier protein] <=> trans-Dec-2-enoyl-[acp] + H2O (R04535, EC 4.2.1.59). Catalysed by 3-hydroxyacyl-[acyl-carrier protein] dehydratase / trans-2-decenoyl-[acyl-carrier protein] isomerase: Maqu_3147; 3-hydroxyacyl-[acyl-carrier-protein] dehydratase: Maqu_2537.
16. trans-Dec-2-enoyl-[acp] => Decanoyl-[acp]. Decanoyl-[acp] + NAD+ <=> trans-Dec-2-enoyl-[acp] + NADH + H+ (R04961, EC 1.3.1.9). Catalysed by enoyl-[acyl-carrier protein] reductase I: Maqu_1542. Alternatively: Decanoyl-[acp] + NADP+ <=> trans-Dec-2-enoyl-[acp] + NADPH + H+ (R04962, EC 1.3.1.10). Catalysed by enoyl-[acyl-carrier protein] reductase I: Maqu_1542.
17. Decanoyl-[acp] + Malonyl-[acyl-carrier protein] => 3-Oxododecanoyl-[acp]. Decanoyl-[acp] + Malonyl-[acyl-carrier protein] <=> 3-Oxododecanoyl-[acp] + CO2 + Acyl-carrier protein (R04963, EC 2.3.1.179, 2.3.1.41). Catalysed by 3-oxoacyl-[acyl-carrier-protein] synthase I: Maqu_3148; 3-oxoacyl-[acyl-carrier-protein] synthase II: Maqu_1865.
18. 3-Oxododecanoyl-[acp] => (3R)-3-Hydroxydodecanoyl-[acyl-carrier protein]. (3R)-3-Hydroxydodecanoyl-[acyl-carrier protein] + NADP+ <=> 3-Oxododecanoyl-[acp] + NADPH + H+ (R04964, EC 1.1.1.100). Catalysed by 3-oxoacyl-[acyl-carrier protein] reductase: Maqu_1867, Maqu_2017, Maqu_2033.
19. (3R)-3-Hydroxydodecanoyl-[acyl-carrier protein] => trans-Dodec-2-enoyl-[acp]. (3R)-3-Hydroxydodecanoyl-[acyl-carrier protein] <=> trans-Dodec-2-enoyl-[acp] + H2O (R04965, EC 4.2.1.59). Catalysed by 3-hydroxyacyl-[acyl-carrier protein] dehydratase / trans-2-decenoyl-[acyl-carrier protein] isomerase: Maqu_3147; 3-hydroxyacyl-[acyl-carrier-protein] dehydratase: Maqu_2537.
20. trans-Dodec-2-enoyl-[acp] => Dodecanoyl-[acyl-carrier protein]. Dodecanoyl-[acyl-carrier protein] + NAD+ <=> trans-Dodec-2-enoyl-[acp] + NADH + H+ (R04724, EC 1.3.1.9). Catalysed by enoyl-[acyl-carrier protein] reductase I: Maqu_1542. Alternatively: Dodecanoyl-[acyl-carrier protein] + NADP+ <=> trans-Dodec-2-enoyl-[acp] + NADPH + H+ (R04725, EC 1.3.1.10). Catalysed by enoyl-[acyl-carrier protein] reductase I: Maqu_1542.
21. Dodecanoyl-[acyl-carrier protein] + Malonyl-[acyl-carrier protein] => 3-Oxotetradecanoyl-[acp]. Dodecanoyl-[acyl-carrier protein] + Malonyl-[acyl-carrier protein] <=> 3-Oxotetradecanoyl-[acp] + CO2 + Acyl-carrier protein (R04726, EC 2.3.1.179, 2.3.1.41). Catalysed by 3-oxoacyl-[acyl-carrier-protein] synthase I: Maqu_3148; 3-oxoacyl-[acyl-carrier-protein] synthase II: Maqu_1865.
22. 3-Oxotetradecanoyl-[acp] => (3R)-3-Hydroxytetradecanoyl-[acyl-carrier protein]. (3R)-3-Hydroxytetradecanoyl-[acyl-carrier protein] + NADP+ <=> 3-Oxotetradecanoyl-[acp] + NADPH + H+ (R04566, EC 1.1.1.100). Catalysed by 3-oxoacyl-[acyl-carrier protein] reductase: Maqu_1867, Maqu_2017, Maqu_2033.
23. (3R)-3-Hydroxytetradecanoyl-[acyl-carrier protein] => trans-Tetradec-2-enoyl-[acp]. (3R)-3-Hydroxytetradecanoyl-[acyl-carrier protein] <=> trans-Tetradec-2-enoyl-[acp] + H2O (R04568, EC 4.2.1.59). Catalysed by 3-hydroxyacyl-[acyl-carrier protein] dehydratase / trans-2-decenoyl-[acyl-carrier protein] isomerase: Maqu_3147; 3-hydroxyacyl-[acyl-carrier-protein] dehydratase: Maqu_2537.
24. trans-Tetradec-2-enoyl-[acp] => Tetradecanoyl-[acp]. Tetradecanoyl-[acp] + NAD+ <=> trans-Tetradec-2-enoyl-[acp] + NADH + H+ (R04966, EC 1.3.1.9). Catalysed by enoyl-[acyl-carrier protein] reductase I: Maqu_1542. Alternatively: Tetradecanoyl-[acp] + NADP+ <=> trans-Tetradec-2-enoyl-[acp] + NADPH + H+ (R04967, EC 1.3.1.10). Catalysed by enoyl-[acyl-carrier protein] reductase I: Maqu_1542.
25. Tetradecanoyl-[acp] + Malonyl-[acyl-carrier protein] => 3-Oxohexadecanoyl-[acp]. Tetradecanoyl-[acp] + Malonyl-[acyl-carrier protein] <=> 3-Oxohexadecanoyl-[acp] + CO2 + Acyl-carrier protein (R04968, EC 2.3.1.179, 2.3.1.41). Catalysed by 3-oxoacyl-[acyl-carrier-protein] synthase I: Maqu_3148; 3-oxoacyl-[acyl-carrier-protein] synthase II: Maqu_1865.
26. 3-Oxohexadecanoyl-[acp] => (3R)-3-Hydroxypalmitoyl-[acyl-carrier protein]. (3R)-3-Hydroxypalmitoyl-[acyl-carrier protein] + NADP+ <=> 3-Oxohexadecanoyl-[acp] + NADPH + H+ (R04543, EC 1.1.1.100). Catalysed by 3-oxoacyl-[acyl-carrier protein] reductase: Maqu_1867, Maqu_2017, Maqu_2033.
27. (3R)-3-Hydroxypalmitoyl-[acyl-carrier protein] => trans-Hexadec-2-enoyl-[acp]. (3R)-3-Hydroxypalmitoyl-[acyl-carrier protein] <=> trans-Hexadec-2-enoyl-[acp] + H2O (R04544, EC 4.2.1.59). Catalysed by 3-hydroxyacyl-[acyl-carrier protein] dehydratase / trans-2-decenoyl-[acyl-carrier protein] isomerase: Maqu_3147; 3-hydroxyacyl-[acyl-carrier-protein] dehydratase: Maqu_2537.
28. trans-Hexadec-2-enoyl-[acp] => Hexadecanoyl-[acp]. Hexadecanoyl-[acp] + NAD+ <=> trans-Hexadec-2-enoyl-[acp] + NADH + H+ (R04969, EC 1.3.1.9). Catalysed by enoyl-[acyl-carrier protein] reductase I: Maqu_1542. Alternatively: Hexadecanoyl-[acp] + NADP+ <=> trans-Hexadec-2-enoyl-[acp] + NADPH + H+ (R04970, EC 1.3.1.10). Catalysed by enoyl-[acyl-carrier protein] reductase I: Maqu_1542.

beta-Oxidation (module M00087, complete in this genome):
1. Palmitoyl-CoA => trans-Hexadec-2-enoyl-CoA. Palmitoyl-CoA + FAD <=> trans-Hexadec-2-enoyl-CoA + FADH2 (R01279, EC 1.3.8.7, 1.3.8.8, 1.3.99.-). Catalysed by acyl-CoA dehydrogenase: Maqu_2205, Maqu_3438; long-chain-acyl-CoA dehydrogenase: Maqu_2118, Maqu_2399; acyl-CoA dehydrogenase: Maqu_3614, Maqu_3810.
2. trans-Hexadec-2-enoyl-CoA <=> (S)-3-Hydroxyhexadecanoyl-CoA. (S)-3-Hydroxyhexadecanoyl-CoA <=> trans-Hexadec-2-enoyl-CoA + H2O (R04738, EC 4.2.1.17). Catalysed by 3-hydroxyacyl-CoA dehydrogenase / enoyl-CoA hydratase / 3-hydroxybutyryl-CoA epimerase: Maqu_2490; 3-hydroxyacyl-CoA dehydrogenase / enoyl-CoA hydratase / 3-hydroxybutyryl-CoA epimerase / enoyl-CoA isomerase: Maqu_1144.
3. (S)-3-Hydroxyhexadecanoyl-CoA <=> 3-Oxopalmitoyl-CoA. (S)-3-Hydroxyhexadecanoyl-CoA + NAD+ <=> 3-Oxopalmitoyl-CoA + NADH + H+ (R04737, EC 1.1.1.35). Catalysed by 3-hydroxyacyl-CoA dehydrogenase / enoyl-CoA hydratase / 3-hydroxybutyryl-CoA epimerase: Maqu_2490; 3-hydroxyacyl-CoA dehydrogenase / enoyl-CoA hydratase / 3-hydroxybutyryl-CoA epimerase / enoyl-CoA isomerase: Maqu_1144.
4. 3-Oxopalmitoyl-CoA <=> Tetradecanoyl-CoA + Acetyl-CoA. Tetradecanoyl-CoA + Acetyl-CoA <=> CoA + 3-Oxopalmitoyl-CoA (R03991, EC 2.3.1.16). Catalysed by acetyl-CoA acyltransferase: Maqu_1145.
5. Tetradecanoyl-CoA => trans-Tetradec-2-enoyl-CoA. Tetradecanoyl-CoA + FAD <=> trans-Tetradec-2-enoyl-CoA + FADH2 (R03990, EC 1.3.8.7, 1.3.8.8, 1.3.99.-). Catalysed by acyl-CoA dehydrogenase: Maqu_2205, Maqu_3438; long-chain-acyl-CoA dehydrogenase: Maqu_2118, Maqu_2399; acyl-CoA dehydrogenase: Maqu_3614, Maqu_3810.
6. trans-Tetradec-2-enoyl-CoA <=> (S)-3-Hydroxytetradecanoyl-CoA. (S)-3-Hydroxytetradecanoyl-CoA <=> trans-Tetradec-2-enoyl-CoA + H2O (R04740, EC 4.2.1.17). Catalysed by 3-hydroxyacyl-CoA dehydrogenase / enoyl-CoA hydratase / 3-hydroxybutyryl-CoA epimerase: Maqu_2490; 3-hydroxyacyl-CoA dehydrogenase / enoyl-CoA hydratase / 3-hydroxybutyryl-CoA epimerase / enoyl-CoA isomerase: Maqu_1144.
7. (S)-3-Hydroxytetradecanoyl-CoA <=> 3-Oxotetradecanoyl-CoA. (S)-3-Hydroxytetradecanoyl-CoA + NAD+ <=> 3-Oxotetradecanoyl-CoA + NADH (R04739, EC 1.1.1.35). Catalysed by 3-hydroxyacyl-CoA dehydrogenase / enoyl-CoA hydratase / 3-hydroxybutyryl-CoA epimerase: Maqu_2490; 3-hydroxyacyl-CoA dehydrogenase / enoyl-CoA hydratase / 3-hydroxybutyryl-CoA epimerase / enoyl-CoA isomerase: Maqu_1144.
8. 3-Oxotetradecanoyl-CoA <=> Lauroyl-CoA + Acetyl-CoA. Lauroyl-CoA + Acetyl-CoA <=> CoA + 3-Oxotetradecanoyl-CoA (R03858, EC 2.3.1.16). Catalysed by acetyl-CoA acyltransferase: Maqu_1145.
9. Lauroyl-CoA => 2-trans-Dodecenoyl-CoA. Lauroyl-CoA + FAD <=> 2-trans-Dodecenoyl-CoA + FADH2 (R03857, EC 1.3.8.7, 1.3.8.8, 1.3.99.-). Catalysed by acyl-CoA dehydrogenase: Maqu_2205, Maqu_3438; long-chain-acyl-CoA dehydrogenase: Maqu_2118, Maqu_2399; acyl-CoA dehydrogenase: Maqu_3614, Maqu_3810.
10. 2-trans-Dodecenoyl-CoA <=> (S)-3-Hydroxydodecanoyl-CoA. (S)-3-Hydroxydodecanoyl-CoA <=> 2-trans-Dodecenoyl-CoA + H2O (R04170, EC 4.2.1.17). Catalysed by 3-hydroxyacyl-CoA dehydrogenase / enoyl-CoA hydratase / 3-hydroxybutyryl-CoA epimerase: Maqu_2490; 3-hydroxyacyl-CoA dehydrogenase / enoyl-CoA hydratase / 3-hydroxybutyryl-CoA epimerase / enoyl-CoA isomerase: Maqu_1144.
11. (S)-3-Hydroxydodecanoyl-CoA <=> 3-Oxododecanoyl-CoA. (S)-3-Hydroxydodecanoyl-CoA + NAD+ <=> 3-Oxododecanoyl-CoA + NADH + H+ (R04741, EC 1.1.1.35). Catalysed by 3-hydroxyacyl-CoA dehydrogenase / enoyl-CoA hydratase / 3-hydroxybutyryl-CoA epimerase: Maqu_2490; 3-hydroxyacyl-CoA dehydrogenase / enoyl-CoA hydratase / 3-hydroxybutyryl-CoA epimerase / enoyl-CoA isomerase: Maqu_1144.
12. 3-Oxododecanoyl-CoA <=> Decanoyl-CoA + Acetyl-CoA. Decanoyl-CoA + Acetyl-CoA <=> CoA + 3-Oxododecanoyl-CoA (R04742, EC 2.3.1.16). Catalysed by acetyl-CoA acyltransferase: Maqu_1145.
13. Decanoyl-CoA => trans-Dec-2-enoyl-CoA. Decanoyl-CoA + FAD <=> trans-Dec-2-enoyl-CoA + FADH2 (R04754, EC 1.3.8.7, 1.3.8.8, 1.3.99.-). Catalysed by acyl-CoA dehydrogenase: Maqu_2205, Maqu_3438; long-chain-acyl-CoA dehydrogenase: Maqu_2118, Maqu_2399; acyl-CoA dehydrogenase: Maqu_3614, Maqu_3810.
14. trans-Dec-2-enoyl-CoA <=> (S)-Hydroxydecanoyl-CoA. (S)-Hydroxydecanoyl-CoA <=> trans-Dec-2-enoyl-CoA + H2O (R04744, EC 4.2.1.17). Catalysed by 3-hydroxyacyl-CoA dehydrogenase / enoyl-CoA hydratase / 3-hydroxybutyryl-CoA epimerase: Maqu_2490; 3-hydroxyacyl-CoA dehydrogenase / enoyl-CoA hydratase / 3-hydroxybutyryl-CoA epimerase / enoyl-CoA isomerase: Maqu_1144.
15. (S)-Hydroxydecanoyl-CoA <=> 3-Oxodecanoyl-CoA. Reaction R04743. No gene is listed for this step.
16. 3-Oxodecanoyl-CoA <=> Octanoyl-CoA + Acetyl-CoA. Octanoyl-CoA + Acetyl-CoA <=> CoA + 3-Oxodecanoyl-CoA (R03778, EC 2.3.1.16). Catalysed by acetyl-CoA acyltransferase: Maqu_1145.
17. Octanoyl-CoA => trans-Oct-2-enoyl-CoA. Octanoyl-CoA + FAD <=> trans-Oct-2-enoyl-CoA + FADH2 (R03777, EC 1.3.8.7, 1.3.8.8, 1.3.99.-). Catalysed by acyl-CoA dehydrogenase: Maqu_2205, Maqu_3438; long-chain-acyl-CoA dehydrogenase: Maqu_2118, Maqu_2399; acyl-CoA dehydrogenase: Maqu_3614, Maqu_3810.
18. trans-Oct-2-enoyl-CoA <=> (S)-3-Hydroxyoctanoyl-CoA. (S)-3-Hydroxyoctanoyl-CoA <=> trans-Oct-2-enoyl-CoA + H2O (R04746, EC 4.2.1.17). Catalysed by 3-hydroxyacyl-CoA dehydrogenase / enoyl-CoA hydratase / 3-hydroxybutyryl-CoA epimerase: Maqu_2490; 3-hydroxyacyl-CoA dehydrogenase / enoyl-CoA hydratase / 3-hydroxybutyryl-CoA epimerase / enoyl-CoA isomerase: Maqu_1144.
19. (S)-3-Hydroxyoctanoyl-CoA <=> 3-Oxooctanoyl-CoA. (S)-3-Hydroxyoctanoyl-CoA + NAD+ <=> 3-Oxooctanoyl-CoA + NADH + H+ (R04745, EC 1.1.1.35). Catalysed by 3-hydroxyacyl-CoA dehydrogenase / enoyl-CoA hydratase / 3-hydroxybutyryl-CoA epimerase: Maqu_2490; 3-hydroxyacyl-CoA dehydrogenase / enoyl-CoA hydratase / 3-hydroxybutyryl-CoA epimerase / enoyl-CoA isomerase: Maqu_1144.
20. 3-Oxooctanoyl-CoA <=> Hexanoyl-CoA + Acetyl-CoA. Hexanoyl-CoA + Acetyl-CoA <=> CoA + 3-Oxooctanoyl-CoA (R04747, EC 2.3.1.16). Catalysed by acetyl-CoA acyltransferase: Maqu_1145.
21. Hexanoyl-CoA => trans-Hex-2-enoyl-CoA. Hexanoyl-CoA + FAD <=> trans-Hex-2-enoyl-CoA + FADH2 (R04751, EC 1.3.8.7, 1.3.8.8, 1.3.99.-). Catalysed by acyl-CoA dehydrogenase: Maqu_2205, Maqu_3438; long-chain-acyl-CoA dehydrogenase: Maqu_2118, Maqu_2399; acyl-CoA dehydrogenase: Maqu_3614, Maqu_3810.
22. trans-Hex-2-enoyl-CoA <=> (S)-Hydroxyhexanoyl-CoA. (S)-Hydroxyhexanoyl-CoA <=> trans-Hex-2-enoyl-CoA + H2O (R04749, EC 4.2.1.17). Catalysed by 3-hydroxyacyl-CoA dehydrogenase / enoyl-CoA hydratase / 3-hydroxybutyryl-CoA epimerase: Maqu_2490; 3-hydroxyacyl-CoA dehydrogenase / enoyl-CoA hydratase / 3-hydroxybutyryl-CoA epimerase / enoyl-CoA isomerase: Maqu_1144.
23. (S)-Hydroxyhexanoyl-CoA <=> 3-Oxohexanoyl-CoA. (S)-Hydroxyhexanoyl-CoA + NAD+ <=> 3-Oxohexanoyl-CoA + NADH + H+ (R04748, EC 1.1.1.35). Catalysed by 3-hydroxyacyl-CoA dehydrogenase / enoyl-CoA hydratase / 3-hydroxybutyryl-CoA epimerase: Maqu_2490; 3-hydroxyacyl-CoA dehydrogenase / enoyl-CoA hydratase / 3-hydroxybutyryl-CoA epimerase / enoyl-CoA isomerase: Maqu_1144.
24. 3-Oxohexanoyl-CoA <=> Butanoyl-CoA + Acetyl-CoA. Acetyl-CoA + Butanoyl-CoA <=> CoA + 3-Oxohexanoyl-CoA (R01177, EC 2.3.1.16, 2.3.1.9). Catalysed by acetyl-CoA C-acetyltransferase: Maqu_2016, Maqu_2117, Maqu_2489, Maqu_2696, Maqu_3162; acetyl-CoA acyltransferase: Maqu_1145.
25. Butanoyl-CoA <=> Crotonoyl-CoA. Butanoyl-CoA + FAD <=> FADH2 + Crotonoyl-CoA (R01175, EC 1.3.8.7, 1.3.99.-). Catalysed by acyl-CoA dehydrogenase: Maqu_2205, Maqu_3438; acyl-CoA dehydrogenase: Maqu_3614, Maqu_3810.
26. Crotonoyl-CoA <=> (S)-3-Hydroxybutanoyl-CoA. (S)-3-Hydroxybutanoyl-CoA <=> Crotonoyl-CoA + H2O (R03026, EC 4.2.1.17). Catalysed by 3-hydroxyacyl-CoA dehydrogenase / enoyl-CoA hydratase / 3-hydroxybutyryl-CoA epimerase: Maqu_2490; 3-hydroxyacyl-CoA dehydrogenase / enoyl-CoA hydratase / 3-hydroxybutyryl-CoA epimerase / enoyl-CoA isomerase: Maqu_1144.
27. (S)-3-Hydroxybutanoyl-CoA <=> Acetoacetyl-CoA. (S)-3-Hydroxybutanoyl-CoA + NAD+ <=> Acetoacetyl-CoA + NADH + H+ (R01975, EC 1.1.1.35). Catalysed by 3-hydroxyacyl-CoA dehydrogenase / enoyl-CoA hydratase / 3-hydroxybutyryl-CoA epimerase: Maqu_2490; 3-hydroxyacyl-CoA dehydrogenase / enoyl-CoA hydratase / 3-hydroxybutyryl-CoA epimerase / enoyl-CoA isomerase: Maqu_1144.
28. Acetoacetyl-CoA <=> Acetyl-CoA. 2 Acetyl-CoA <=> CoA + Acetoacetyl-CoA (R00238, EC 2.3.1.16, 2.3.1.9). Catalysed by acetyl-CoA C-acetyltransferase: Maqu_2016, Maqu_2117, Maqu_2489, Maqu_2696, Maqu_3162; acetyl-CoA acyltransferase: Maqu_1145.

Fatty acid biosynthesis, initiation (module M00082, complete in this genome):
1. Acetyl-CoA => Malonyl-CoA. ATP + Acetyl-CoA + HCO3- <=> ADP + Orthophosphate + Malonyl-CoA (R00742, EC 6.4.1.2). Catalysed by acetyl-CoA carboxylase, biotin carboxylase subunit: Maqu_3445; acetyl-CoA carboxylase carboxyl transferase subunit alpha: Maqu_0917; acetyl-CoA carboxylase carboxyl transferase subunit beta: Maqu_1556; acetyl-CoA carboxylase biotin carboxyl carrier protein: Maqu_3444.
2. Malonyl-CoA => Malonyl-[acyl-carrier protein]. Malonyl-CoA + Acyl-carrier protein <=> CoA + Malonyl-[acyl-carrier protein] (R01626, EC 2.3.1.39). Catalysed by [acyl-carrier-protein] S-malonyltransferase: Maqu_1868.
3. From the substrate of step 1: Acetyl-CoA => Acetyl-[acyl-carrier protein]. Reaction R01624. No gene is listed for this step.
4. Acetyl-[acyl-carrier protein] + Malonyl-[acyl-carrier protein] => Acetoacetyl-[acp]. Reaction R04355 (Maqu_3148, Maqu_1865), as in step 1 of module M00083.
Alternative to steps 3-4: Acetyl-CoA + Malonyl-[acyl-carrier protein] => Acetoacetyl-[acp]. Acetyl-CoA + Malonyl-[acyl-carrier protein] <=> Acetoacetyl-[acp] + CoA + CO2 (R10707, EC 2.3.1.180). Catalysed by 3-oxoacyl-[acyl-carrier-protein] synthase III: Maqu_1374.

Further reactions:
Hexadecanoic acid => Palmitoyl-CoA. ATP + Hexadecanoic acid + CoA <=> AMP + Palmitoyl-CoA + Diphosphate (R01280, EC 6.2.1.3). Catalysed by long-chain-fatty-acid---CoA ligase: Maqu_1090, Maqu_1593, Maqu_2888.
Hexadecanoyl-[acp] => 3-Oxostearoyl-[acp]. Hexadecanoyl-[acp] + Malonyl-[acyl-carrier protein] <=> 3-Oxostearoyl-[acp] + Acyl-carrier protein + CO2 (R07762, EC 2.3.1.179, 2.3.1.41). Catalysed by 3-oxoacyl-[acyl-carrier-protein] synthase I: Maqu_3148; 3-oxoacyl-[acyl-carrier-protein] synthase II: Maqu_1865.
3-Oxostearoyl-[acp] => (3R)-3-Hydroxyoctadecanoyl-[acyl-carrier protein]. 3-Oxostearoyl-[acp] + NADPH + H+ <=> (3R)-3-Hydroxyoctadecanoyl-[acyl-carrier protein] + NADP+ (R07763, EC 1.1.1.100). Catalysed by 3-oxoacyl-[acyl-carrier protein] reductase: Maqu_1867, Maqu_2017, Maqu_2033.
(3R)-3-Hydroxyoctadecanoyl-[acyl-carrier protein] => (2E)-Octadecenoyl-[acp]. (3R)-3-Hydroxyoctadecanoyl-[acyl-carrier protein] <=> (2E)-Octadecenoyl-[acp] + H2O (R07764, EC 2.3.1.-, 4.2.1.-). Catalysed by 3-hydroxyacyl-[acyl-carrier-protein] dehydratase: Maqu_2537.
(2E)-Octadecenoyl-[acp] => Octadecanoyl-[acyl-carrier protein]. (2E)-Octadecenoyl-[acp] + NADH + H+ <=> Octadecanoyl-[acyl-carrier protein] + NAD+ (R07765, EC 1.3.1.9). Catalysed by enoyl-[acyl-carrier protein] reductase I: Maqu_1542.
Links Stearoyl-CoA and Oleoyl-CoA. Stearoyl-CoA + 2 Ferrocytochrome b5 + Oxygen + 2 H+ <=> Oleoyl-CoA + 2 Ferricytochrome b5 + 2 H2O (R02222, EC 1.14.19.1). Catalysed by stearoyl-CoA desaturase (Delta-9 desaturase): Maqu_1482, Maqu_3748.
Links Stearoyl-CoA and Oleoyl-CoA. Stearoyl-CoA + NADPH + H+ + Oxygen <=> Oleoyl-CoA + NADP+ + 2 H2O (R12048, EC 1.14.19.-). Catalysed by NADPH-dependent stearoyl-CoA 9-desaturase: Maqu_3070; stearoyl-CoA 9-desaturase NADPH oxidoreductase: Maqu_3069.

Modules complete in this genome:
beta-Oxidation, acyl-CoA synthesis (M00086)
Fatty acid biosynthesis, initiation (M00082)
Fatty acid biosynthesis, elongation (M00083)
beta-Oxidation (M00087)
